S51_minglc_871_04-11-2021 (andreas-wagner-uzh/community-assembly-2022): Pentose and glucuronate interconversions
Organism: an organism or community that the file does not name
6 reactions.
The model file names no subsystems; reactions are grouped by the subsystem or pathway that their identifiers have in BiGG, VMH, KEGG or MetaCyc, so a group may be only a fragment of its pathway.

- NADP + D-Lyxitol ⇌ NADPH + H+ + D-Ribulose in the cytosol. D-arabinitol:NADP+ oxidoreductase, no gene assigned.
- NAD + D-Lyxitol ⇌ NADH + H+ + D-Ribulose in the cytosol. D-arabinitol:NAD+ 2-oxidoreductase (D-ribulose-forming), no gene assigned.
- H2O + D-Xylonolactone ⇌ D-Xylonate in the cytosol. D-Xylonolactone lactonohydrolase, no gene assigned.
- H2O + NADP + 2,5-Dioxopentanoate ⇌ NADPH + 2-Oxoglutarate + H+ in the cytosol. 2,5-dioxopentanoate:NADP+ 5-oxidoreductase, no gene assigned.
- NAD + 3dhguln ⇌ NADH + H+ + 23doguln in the cytosol. 3-Dehydro-L-gulonate:NAD+ 2-oxidoreductase, no gene assigned.
- NADP + Ribitol 5-phosphate ⇌ NADPH + H+ + ru5p-D in the cytosol. D-Ribitol-5-phosphate:NADP+ 2-oxidoreductase, no gene assigned.